A KEGG organism pathway
Organism: Shewanella baltica BA175 (Prokaryotes > Bacteria > other Gammaproteobacteria > Shewanella)
Genes are placed on KEGG's reference pathway by orthology. The organism may not use every step.

[Reactions]
1-Hydroxymethylnaphthalene => 1-Naphthaldehyde. 1-Hydroxymethylnaphthalene + NAD+ <=> 1-Naphthaldehyde + NADH + H+ (R06917, EC 1.1.1.1). Catalysed by S-(hydroxymethyl)glutathione dehydrogenase / alcohol dehydrogenase: Sbal175_1961; acetaldehyde dehydrogenase / alcohol dehydrogenase: Sbal175_2431; alcohol dehydrogenase: Sbal175_3015.
(2-Naphthyl)methanol => 2-Naphthaldehyde. (2-Naphthyl)methanol + NAD+ <=> 2-Naphthaldehyde + NADH + H+ (R06927, EC 1.1.1.1). Catalysed by S-(hydroxymethyl)glutathione dehydrogenase / alcohol dehydrogenase: Sbal175_1961; acetaldehyde dehydrogenase / alcohol dehydrogenase: Sbal175_2431; alcohol dehydrogenase: Sbal175_3015.

The pathway described above: Naphthalene degradation - Shewanella baltica BA175
KEGG pathway sbb00626
Class: Metabolism > Xenobiotics biodegradation and metabolism
